# Carbon metabolism - Pseudoxanthomonas suwonensis 11-1
KEGG pathway psu01200
Organism: Pseudoxanthomonas suwonensis 11-1 (Prokaryotes > Bacteria > other Gammaproteobacteria > Pseudoxanthomonas)
Genes are placed on KEGG's reference pathway by orthology. The organism may not use every step.
Class: Pathway map

Carbon metabolism is the most basic aspect of life. This map presents an overall view of central carbon metabolism, where the number of carbons is shown for each compound denoted by a circle, excluding a cofactor (CoA, CoM, THF, or THMPT) that is replaced by an asterisk. The map contains carbon utilization pathways of glycolysis (map00010), pentose phosphate pathway (map00030), and citrate cycle (map00020), and six known carbon fixation pathways (map00710 and map00720) as well as some pathways of methane metabolism (map00680). The six carbon fixation pathways are: (1) reductive pentose phosphate cycle (Calvin cycle) in plants and cyanobacteria that perform oxygenic photosynthesis, (2) reductive citrate cycle in photosynthetic green sulfur bacteria and some chemolithoautotrophs, (3) 3-hydroxypropionate bi-cycle in photosynthetic green nonsulfur bacteria, two variants of 4-hydroxybutyrate pathways in Crenarchaeota called (4) hydroxypropionate-hydroxybutyrate cycle and (5) dicarboxylate-hydroxybutyrate cycle, and (6) reductive acetyl-CoA pathway in methanogenic bacteria.

Pentose phosphate pathway (Pentose phosphate cycle) (module M00004, complete in this genome)
1) beta-D-Glucose 6-phosphate => D-Glucono-1,5-lactone 6-phosphate. beta-D-Glucose 6-phosphate + NADP+ <=> D-Glucono-1,5-lactone 6-phosphate + NADPH + H+ (R02736, EC 1.1.1.363, 1.1.1.49). Catalysed by glucose-6-phosphate 1-dehydrogenase: Psesu_1292. Alternatively: beta-D-Glucose 6-phosphate + NAD+ <=> D-Glucono-1,5-lactone 6-phosphate + NADH + H+ (R10907, EC 1.1.1.363). Catalysed by glucose-6-phosphate 1-dehydrogenase: Psesu_1292.
2) D-Glucono-1,5-lactone 6-phosphate => 6-Phospho-D-gluconate. D-Glucono-1,5-lactone 6-phosphate + H2O <=> 6-Phospho-D-gluconate (R02035, EC 3.1.1.31). Catalysed by 6-phosphogluconolactonase: Psesu_1290.
3) 6-Phospho-D-gluconate => D-Ribulose 5-phosphate. 6-Phospho-D-gluconate + NADP+ <=> D-Ribulose 5-phosphate + CO2 + NADPH + H+ (R01528, EC 1.1.1.44). Catalysed by 6-phosphogluconate dehydrogenase: Psesu_2564. Alternatively: 6-Phospho-D-gluconate + NAD+ <=> D-Ribulose 5-phosphate + CO2 + NADH + H+ (R10221, EC 1.1.1.343). Catalysed by 6-phosphogluconate dehydrogenase: Psesu_2564.
4) D-Ribulose 5-phosphate <=> D-Xylulose 5-phosphate (R01529, EC 5.1.3.1). Catalysed by ribulose-phosphate 3-epimerase: Psesu_2503.
5) From the product of step 3: D-Ribulose 5-phosphate <=> D-Ribose 5-phosphate. D-Ribose 5-phosphate <=> D-Ribulose 5-phosphate (R01056, EC 5.3.1.6). Catalysed by ribose 5-phosphate isomerase A: Psesu_2645.
6) D-Ribose 5-phosphate + D-Xylulose 5-phosphate <=> Sedoheptulose 7-phosphate + D-Glyceraldehyde 3-phosphate. Sedoheptulose 7-phosphate + D-Glyceraldehyde 3-phosphate <=> D-Ribose 5-phosphate + D-Xylulose 5-phosphate (R01641, EC 2.2.1.1). Catalysed by transketolase: Psesu_0711.
7) Sedoheptulose 7-phosphate + D-Glyceraldehyde 3-phosphate <=> D-Erythrose 4-phosphate + D-Fructose 6-phosphate (R08575, EC 2.2.1.2). Catalysed by transaldolase: Psesu_2404.
8) D-Erythrose 4-phosphate + D-Xylulose 5-phosphate <=> D-Fructose 6-phosphate + D-Glyceraldehyde 3-phosphate. D-Fructose 6-phosphate + D-Glyceraldehyde 3-phosphate <=> D-Erythrose 4-phosphate + D-Xylulose 5-phosphate (R01067, EC 2.2.1.1). Catalysed by transketolase: Psesu_0711.
9) D-Fructose 6-phosphate <=> alpha-D-Glucose 6-phosphate. alpha-D-Glucose 6-phosphate <=> D-Fructose 6-phosphate (R13199, EC 5.3.1.9). Catalysed by glucose-6-phosphate isomerase: Psesu_1054.
10) alpha-D-Glucose 6-phosphate <=> beta-D-Glucose 6-phosphate (R02739, EC 5.3.1.9). Catalysed by glucose-6-phosphate isomerase: Psesu_1054.

Glycolysis (Embden-Meyerhof pathway), glucose => pyruvate (module M00001, complete in this genome)
1) alpha-D-Glucose => alpha-D-Glucose 6-phosphate. ATP + alpha-D-Glucose <=> ADP + alpha-D-Glucose 6-phosphate (R01786, EC 2.7.1.2). Catalysed by glucokinase: Psesu_0207, Psesu_1291.
2) alpha-D-Glucose 6-phosphate <=> D-Fructose 6-phosphate. Reaction R13199 (Psesu_1054), as in step 9 of module M00004.
3) D-Fructose 6-phosphate => D-Fructose 1,6-bisphosphate. ATP + D-Fructose 6-phosphate <=> ADP + D-Fructose 1,6-bisphosphate (R00756, EC 2.7.1.11). Catalysed by ATP-dependent phosphofructokinase / diphosphate-dependent phosphofructokinase: Psesu_2636.
4) D-Fructose 1,6-bisphosphate <=> Glycerone phosphate + D-Glyceraldehyde 3-phosphate (R01068, EC 4.1.2.13). Catalysed by fructose-bisphosphate aldolase, class I: Psesu_0062, Psesu_2402.
5) Glycerone phosphate <=> D-Glyceraldehyde 3-phosphate. D-Glyceraldehyde 3-phosphate <=> Glycerone phosphate (R01015, EC 5.3.1.1). Catalysed by triosephosphate isomerase (TIM): Psesu_1847.
6) D-Glyceraldehyde 3-phosphate <=> 3-Phospho-D-glyceroyl phosphate. D-Glyceraldehyde 3-phosphate + Orthophosphate + NAD+ <=> 3-Phospho-D-glyceroyl phosphate + NADH + H+ (R01061, EC 1.2.1.12). Catalysed by glyceraldehyde 3-phosphate dehydrogenase (phosphorylating): Psesu_0725.
7) 3-Phospho-D-glyceroyl phosphate <=> 3-Phospho-D-glycerate. ATP + 3-Phospho-D-glycerate <=> ADP + 3-Phospho-D-glyceroyl phosphate (R01512, EC 2.7.2.3). Catalysed by phosphoglycerate kinase: Psesu_0728.
8) 3-Phospho-D-glycerate <=> 2-Phospho-D-glycerate. 2-Phospho-D-glycerate <=> 3-Phospho-D-glycerate (R01518, EC 5.4.2.11). Catalysed by 2,3-bisphosphoglycerate-dependent phosphoglycerate mutase: Psesu_1890.
9) 2-Phospho-D-glycerate <=> Phosphoenolpyruvate. 2-Phospho-D-glycerate <=> Phosphoenolpyruvate + H2O (R00658, EC 4.2.1.11). Catalysed by enolase 1/2/3: Psesu_0893.
10) Phosphoenolpyruvate => Pyruvate. ATP + Pyruvate <=> ADP + Phosphoenolpyruvate (R00200, EC 2.7.1.40). Catalysed by pyruvate kinase: Psesu_2403.

Citrate cycle (TCA cycle, Krebs cycle) (module M00009, complete in this genome)
1) Acetyl-CoA + Oxaloacetate <=> Citrate. Citrate + CoA <=> Acetyl-CoA + H2O + Oxaloacetate (R00351, EC 2.3.3.1, 2.3.3.5). Catalysed by citrate synthase: Psesu_0696, Psesu_2283; 2-methylcitrate synthase: Psesu_2281.
2) Citrate => Isocitrate. Citrate <=> cis-Aconitate + H2O (R01325, EC 4.2.1.3). Catalysed by aconitate hydratase 2 / 2-methylisocitrate dehydratase: Psesu_1694; aconitate hydratase A / 2-methylisocitrate dehydratase: Psesu_1697. Then: Isocitrate <=> cis-Aconitate + H2O (R01900, EC 4.2.1.3). Catalysed by aconitate hydratase 2 / 2-methylisocitrate dehydratase: Psesu_1694; aconitate hydratase A / 2-methylisocitrate dehydratase: Psesu_1697. Alternatively: Citrate <=> Isocitrate (R01324, EC 4.2.1.3). Catalysed by aconitate hydratase 2 / 2-methylisocitrate dehydratase: Psesu_1694; aconitate hydratase A / 2-methylisocitrate dehydratase: Psesu_1697.
3) Isocitrate => 2-Oxoglutarate. Isocitrate + NADP+ <=> Oxalosuccinate + NADPH + H+ (R01899, EC 1.1.1.42). Catalysed by isocitrate dehydrogenase: Psesu_3064. Then: Oxalosuccinate <=> 2-Oxoglutarate + CO2 (R00268, EC 1.1.1.42). Catalysed by isocitrate dehydrogenase: Psesu_3064. Alternatively: Isocitrate + NADP+ <=> 2-Oxoglutarate + CO2 + NADPH + H+ (R00267, EC 1.1.1.42). Catalysed by isocitrate dehydrogenase: Psesu_3064. Alternatively: Isocitrate + NAD+ <=> 2-Oxoglutarate + CO2 + NADH + H+ (R00709, EC 1.1.1.41). Catalysed by isocitrate dehydrogenase (NAD+): Psesu_2047.
4) 2-Oxoglutarate + Enzyme N6-(lipoyl)lysine => [Dihydrolipoyllysine-residue succinyltransferase] S-succinyldihydrolipoyllysine. 2-Oxoglutarate + Thiamin diphosphate <=> 3-Carboxy-1-hydroxypropyl-ThPP + CO2 (R00621, EC 1.2.4.2). Catalysed by 2-oxoglutarate dehydrogenase E1 component: Psesu_1784. Then: 3-Carboxy-1-hydroxypropyl-ThPP + Enzyme N6-(lipoyl)lysine <=> [Dihydrolipoyllysine-residue succinyltransferase] S-succinyldihydrolipoyllysine + Thiamin diphosphate (R03316, EC 1.2.4.2). Catalysed by 2-oxoglutarate dehydrogenase E1 component: Psesu_1784. Alternatively: 2-Oxoglutarate + Enzyme N6-(lipoyl)lysine <=> [Dihydrolipoyllysine-residue succinyltransferase] S-succinyldihydrolipoyllysine + CO2 (R01700, EC 1.2.4.2). Catalysed by 2-oxoglutarate dehydrogenase E1 component: Psesu_1784.
5) [Dihydrolipoyllysine-residue succinyltransferase] S-succinyldihydrolipoyllysine => Succinyl-CoA + Enzyme N6-(dihydrolipoyl)lysine. Succinyl-CoA + Enzyme N6-(dihydrolipoyl)lysine <=> CoA + [Dihydrolipoyllysine-residue succinyltransferase] S-succinyldihydrolipoyllysine (R02570, EC 2.3.1.61). Catalysed by 2-oxoglutarate dehydrogenase E2 component (dihydrolipoamide succinyltransferase): Psesu_1785.
6) Enzyme N6-(dihydrolipoyl)lysine => Enzyme N6-(lipoyl)lysine. Enzyme N6-(dihydrolipoyl)lysine + NAD+ <=> Enzyme N6-(lipoyl)lysine + NADH + H+ (R07618, EC 1.8.1.4). Catalysed by dihydrolipoyl dehydrogenase: Psesu_0311, Psesu_1786.
7) Succinyl-CoA <=> Succinate. ATP + Succinate + CoA <=> ADP + Orthophosphate + Succinyl-CoA (R00405, EC 6.2.1.5). Catalysed by succinyl-CoA synthetase alpha subunit: Psesu_0556; succinyl-CoA synthetase beta subunit: Psesu_0555. Alternatively: Succinyl-CoA + Acetate <=> Acetyl-CoA + Succinate (R10343, EC 2.8.3.18). Catalysed by succinyl-CoA:acetate CoA-transferase: Psesu_0458.
8) Succinate <=> Fumarate. Quinone + Succinate <=> Hydroquinone + Fumarate (R02164, EC 1.3.5.1). Catalysed by succinate dehydrogenase flavoprotein subunit: Psesu_1298; succinate dehydrogenase iron-sulfur subunit: Psesu_1299; succinate dehydrogenase cytochrome b subunit: Psesu_1296; succinate dehydrogenase membrane anchor subunit: Psesu_1297.
9) Fumarate <=> (S)-Malate. (S)-Malate <=> Fumarate + H2O (R01082, EC 4.2.1.2). Catalysed by fumarate hydratase, class I: Psesu_1757; fumarate hydratase, class II: Psesu_1779.
10) (S)-Malate <=> Oxaloacetate. (S)-Malate + NAD+ <=> Oxaloacetate + NADH + H+ (R00342, EC 1.1.1.37). Catalysed by malate dehydrogenase: Psesu_2303.

Methylcitrate cycle (module M00982, complete in this genome)
1) Oxaloacetate + Propanoyl-CoA <=> 2-Methylcitrate. 2-Methylcitrate + CoA <=> Propanoyl-CoA + Oxaloacetate + H2O (R00931, EC 2.3.3.5). Catalysed by 2-methylcitrate synthase: Psesu_2281.
2) 2-Methylcitrate => 2-Methyl-trans-aconitate. 2-Methylcitrate <=> 2-Methyl-trans-aconitate + H2O (R11263, EC 4.2.1.117). Catalysed by 2-methylcitrate dehydratase (2-methyl-trans-aconitate forming): Psesu_0348.
3) 2-Methyl-trans-aconitate <=> (Z)-But-2-ene-1,2,3-tricarboxylate (R11264, EC 5.3.3.-). Catalysed by 2-methylaconitate isomerase: Psesu_0346.
4) (Z)-But-2-ene-1,2,3-tricarboxylate <=> (2S,3R)-3-Hydroxybutane-1,2,3-tricarboxylate. (2S,3R)-3-Hydroxybutane-1,2,3-tricarboxylate <=> (Z)-But-2-ene-1,2,3-tricarboxylate + H2O (R04425, EC 4.2.1.99). Catalysed by aconitate hydratase 2 / 2-methylisocitrate dehydratase: Psesu_1694; aconitate hydratase A / 2-methylisocitrate dehydratase: Psesu_1697.
5) (2S,3R)-3-Hydroxybutane-1,2,3-tricarboxylate <=> Succinate. (2S,3R)-3-Hydroxybutane-1,2,3-tricarboxylate <=> Pyruvate + Succinate (R00409, EC 4.1.3.30). Catalysed by isocitrate/methylisocitrate lyase: Psesu_0139; methylisocitrate lyase: Psesu_2282.
6) Succinate <=> Fumarate. Reaction R02164 (Psesu_1298, Psesu_1299, Psesu_1296, Psesu_1297), as in step 8 of module M00009.
7) Fumarate <=> (S)-Malate. Reaction R01082 (Psesu_1757, Psesu_1779), as in step 9 of module M00009.
8) (S)-Malate <=> Oxaloacetate. Reaction R00342 (Psesu_2303), as in step 10 of module M00009.

Glyoxylate cycle (module M00012, complete in this genome)
1) Acetyl-CoA + Oxaloacetate <=> Citrate. Reaction R00351 (Psesu_0696, Psesu_2283, Psesu_2281), as in step 1 of module M00009.
2) Citrate => cis-Aconitate. Reaction R01325 (Psesu_1694, Psesu_1697), as in step 2 of module M00009.
3) cis-Aconitate => Isocitrate. Reaction R01900 (Psesu_1694, Psesu_1697), as in step 2 of module M00009.
4) Isocitrate => Glyoxylate. Isocitrate <=> Succinate + Glyoxylate (R00479, EC 4.1.3.1). Catalysed by isocitrate/methylisocitrate lyase: Psesu_0139.
5) Acetyl-CoA + Glyoxylate <=> (S)-Malate. (S)-Malate + CoA <=> Acetyl-CoA + H2O + Glyoxylate (R00472, EC 2.3.3.9). Catalysed by malate synthase: Psesu_0138.
6) (S)-Malate <=> Oxaloacetate. Reaction R00342 (Psesu_2303), as in step 10 of module M00009.

Entner-Doudoroff pathway, glucose-6P => glyceraldehyde-3P + pyruvate (module M00008, complete in this genome)
1) beta-D-Glucose 6-phosphate => D-Glucono-1,5-lactone 6-phosphate. Reaction R02736 (Psesu_1292), as in step 1 of module M00004.
2) D-Glucono-1,5-lactone 6-phosphate => 6-Phospho-D-gluconate. Reaction R02035 (Psesu_1290), as in step 2 of module M00004.
3) 6-Phospho-D-gluconate => 2-Dehydro-3-deoxy-6-phospho-D-gluconate. 6-Phospho-D-gluconate <=> 2-Dehydro-3-deoxy-6-phospho-D-gluconate + H2O (R02036, EC 4.2.1.12). Catalysed by phosphogluconate dehydratase: Psesu_1289.
4) 2-Dehydro-3-deoxy-6-phospho-D-gluconate <=> D-Glyceraldehyde 3-phosphate + Pyruvate (R05605, EC 4.1.2.14). Catalysed by 2-dehydro-3-deoxyphosphogluconate aldolase / (4S)-4-hydroxy-2-oxoglutarate aldolase: Psesu_1288.

Glycine cleavage system (module M00621, complete in this genome)
1) Glycine + Lipoylprotein <=> [Protein]-S8-aminomethyldihydrolipoyllysine + CO2 (R03425, EC 1.4.4.2). Catalysed by glycine cleavage system P protein (glycine dehydrogenase): Psesu_2166.
2) [Protein]-S8-aminomethyldihydrolipoyllysine + Tetrahydrofolate <=> Dihydrolipoylprotein + 5,10-Methylenetetrahydrofolate + Ammonia (R04125, EC 2.1.2.10). Catalysed by glycine cleavage system T protein (aminomethyltransferase): Psesu_0517.
3) Dihydrolipoylprotein => Lipoylprotein. Dihydrolipoylprotein + NAD+ <=> Lipoylprotein + NADH + H+ (R03815, EC 1.8.1.4). Catalysed by dihydrolipoyl dehydrogenase: Psesu_0311, Psesu_1786.
4) From the substrate of step 2: Glycine + Tetrahydrofolate => Ammonia + 5,10-Methylenetetrahydrofolate. Glycine + Tetrahydrofolate + NAD+ <=> 5,10-Methylenetetrahydrofolate + Ammonia + CO2 + NADH + H+ (R01221, EC 1.4.1.27). Catalysed by glycine cleavage system P protein (glycine dehydrogenase): Psesu_2166; dihydrolipoyl dehydrogenase: Psesu_0311, Psesu_1786; glycine cleavage system T protein (aminomethyltransferase): Psesu_0517; glycine cleavage system H protein: Psesu_0518.

Serine biosynthesis, glycerate-3P => serine (module M00020, complete in this genome)
1) 3-Phospho-D-glycerate => 3-Phosphonooxypyruvate. 3-Phospho-D-glycerate + NAD+ <=> 3-Phosphonooxypyruvate + NADH + H+ (R01513, EC 1.1.1.95). Catalysed by D-3-phosphoglycerate dehydrogenase / 2-oxoglutarate reductase: Psesu_1805.
2) 3-Phosphonooxypyruvate => O-Phospho-L-serine. O-Phospho-L-serine + 2-Oxoglutarate <=> 3-Phosphonooxypyruvate + L-Glutamate (R04173, EC 2.6.1.52). Catalysed by phosphoserine aminotransferase: Psesu_1720.
3) O-Phospho-L-serine => L-Serine. O-Phospho-L-serine + H2O <=> L-Serine + Orthophosphate (R00582, EC 3.1.3.3). Catalysed by phosphoserine phosphatase: Psesu_0658.

C4-dicarboxylic acid cycle, NADP - malic enzyme type (module M00172, partly present)
1) Phosphoenolpyruvate => Oxaloacetate. Orthophosphate + Oxaloacetate <=> H2O + Phosphoenolpyruvate + CO2 (R00345, EC 4.1.1.31). Catalysed by phosphoenolpyruvate carboxylase: Psesu_0497.
2) Oxaloacetate <=> (S)-Malate. Reaction R00343. No gene is listed for this step.
3) (S)-Malate <=> Pyruvate + CO2. (S)-Malate + NADP+ <=> Pyruvate + CO2 + NADPH + H+ (R00216, EC 1.1.1.40). Catalysed by malate dehydrogenase (oxaloacetate-decarboxylating)(NADP+): Psesu_2730.
4) Pyruvate => Phosphoenolpyruvate. Reaction R00206. No gene is listed for this step.

Further reactions
  Acetyl-CoA => Malonyl-CoA. ATP + Acetyl-CoA + HCO3- <=> ADP + Orthophosphate + Malonyl-CoA (R00742, EC 6.4.1.2). Catalysed by acetyl-CoA carboxylase, biotin carboxylase subunit: Psesu_0406; acetyl-CoA carboxylase carboxyl transferase subunit alpha: Psesu_2217; acetyl-CoA carboxylase carboxyl transferase subunit beta: Psesu_1850; acetyl-CoA carboxylase biotin carboxyl carrier protein: Psesu_0408.
  3-Hydroxypropionyl-CoA => Propenoyl-CoA. 3-Hydroxypropionyl-CoA <=> Propenoyl-CoA + H2O (R03045, EC 4.2.1.17). Catalysed by 3-hydroxyacyl-CoA dehydrogenase / enoyl-CoA hydratase / 3-hydroxybutyryl-CoA epimerase: Psesu_1994.
  Crotonoyl-CoA <=> (S)-3-Hydroxybutanoyl-CoA. (S)-3-Hydroxybutanoyl-CoA <=> Crotonoyl-CoA + H2O (R03026, EC 4.2.1.150, 4.2.1.17). Catalysed by short-chain-enoyl-CoA hydratase: Psesu_0959; 3-hydroxyacyl-CoA dehydrogenase / enoyl-CoA hydratase / 3-hydroxybutyryl-CoA epimerase: Psesu_1994.
  (S)-3-Hydroxybutanoyl-CoA <=> Acetoacetyl-CoA. (S)-3-Hydroxybutanoyl-CoA + NAD+ <=> Acetoacetyl-CoA + NADH + H+ (R01975, EC 1.1.1.35). Catalysed by 3-hydroxyacyl-CoA dehydrogenase / enoyl-CoA hydratase / 3-hydroxybutyryl-CoA epimerase: Psesu_1994; 3-hydroxyacyl-CoA dehydrogenase: Psesu_1392.
  Acetoacetyl-CoA <=> Acetyl-CoA. 2 Acetyl-CoA <=> CoA + Acetoacetyl-CoA (R00238, EC 2.3.1.9). Catalysed by acetyl-CoA C-acetyltransferase: Psesu_0097, Psesu_1637.
  Pyruvate => Phosphoenolpyruvate. ATP + Pyruvate + H2O <=> AMP + Phosphoenolpyruvate + Orthophosphate (R00199, EC 2.7.9.2). Catalysed by pyruvate, water dikinase: Psesu_1439.
  Acetoacetyl-CoA <=> (R)-3-Hydroxybutanoyl-CoA. (R)-3-Hydroxybutanoyl-CoA + NADP+ <=> Acetoacetyl-CoA + NADPH + H+ (R01977, EC 1.1.1.36). Catalysed by acetoacetyl-CoA reductase: Psesu_1356.
  D-Erythrose 4-phosphate + Glycerone phosphate => Sedoheptulose 1,7-bisphosphate. Sedoheptulose 1,7-bisphosphate <=> Glycerone phosphate + D-Erythrose 4-phosphate (R01829, EC 4.1.2.13). Catalysed by fructose-bisphosphate aldolase, class I: Psesu_0062, Psesu_2402.
  Glycine => L-Serine. 5,10-Methylenetetrahydrofolate + Glycine + H2O <=> Tetrahydrofolate + L-Serine (R00945, EC 2.1.2.1). Catalysed by glycine hydroxymethyltransferase: Psesu_0616.
  D-Glycerate => 3-Phospho-D-glycerate. ATP + D-Glycerate <=> ADP + 3-Phospho-D-glycerate (R01514, EC 2.7.1.31). Catalysed by D-glycerate 3-kinase: Psesu_0775.
  Acetate => Acetyl-CoA. ATP + Acetate + CoA <=> AMP + Diphosphate + Acetyl-CoA (R00235, EC 6.2.1.1). Catalysed by acetyl-CoA synthetase: Psesu_0239.
  10-Formyltetrahydrofolate => 5,10-Methenyltetrahydrofolate. 5,10-Methenyltetrahydrofolate + H2O <=> 10-Formyltetrahydrofolate + H+ (R01655, EC 3.5.4.9). Catalysed by methylenetetrahydrofolate dehydrogenase (NADP+) / methenyltetrahydrofolate cyclohydrolase: Psesu_1406.
  5,10-Methenyltetrahydrofolate => 5,10-Methylenetetrahydrofolate. 5,10-Methylenetetrahydrofolate + NADP+ <=> 5,10-Methenyltetrahydrofolate + NADPH (R01220, EC 1.5.1.5). Catalysed by methylenetetrahydrofolate dehydrogenase (NADP+) / methenyltetrahydrofolate cyclohydrolase: Psesu_1406.
  5,10-Methylenetetrahydrofolate => 5-Methyltetrahydrofolate. 5-Methyltetrahydrofolate + NAD+ <=> 5,10-Methylenetetrahydrofolate + NADH + H+ (R07168, EC 1.5.1.54). Catalysed by methylenetetrahydrofolate reductase (NADH): Psesu_0492.
  3-Oxopropanoate => Acetyl-CoA. 3-Oxopropanoate + CoA + NAD+ <=> Acetyl-CoA + CO2 + NADH + H+ (R00705, EC 1.2.1.18, 1.2.1.27). Catalysed by malonate-semialdehyde dehydrogenase (acetylating) / methylmalonate-semialdehyde dehydrogenase: Psesu_2114.
  3-Oxopropanoate => Acetyl-CoA. 3-Oxopropanoate + CoA + NADP+ <=> Acetyl-CoA + CO2 + NADPH + H+ (R00706, EC 1.2.1.18). Catalysed by malonate-semialdehyde dehydrogenase (acetylating) / methylmalonate-semialdehyde dehydrogenase: Psesu_2114.
  2-Dehydro-3-deoxy-D-gluconate => 2-Dehydro-3-deoxy-6-phospho-D-gluconate. ATP + 2-Dehydro-3-deoxy-D-gluconate <=> ADP + 2-Dehydro-3-deoxy-6-phospho-D-gluconate (R01541, EC 2.7.1.45). Catalysed by 2-dehydro-3-deoxygluconokinase: Psesu_0033.
  O-Acetyl-L-serine + Hydrogen sulfide => L-Cysteine. O-Acetyl-L-serine + Hydrogen sulfide <=> L-Cysteine + Acetate (R00897, EC 2.5.1.47). Catalysed by cysteine synthase: Psesu_0459, Psesu_2846.
  D-Ribose 5-phosphate <=> 5-Phospho-alpha-D-ribose 1-diphosphate. ATP + D-Ribose 5-phosphate <=> AMP + 5-Phospho-alpha-D-ribose 1-diphosphate (R01049, EC 2.7.6.1). Catalysed by ribose-phosphate pyrophosphokinase: Psesu_2353.
  Pyruvate => Acetyl-CoA. Pyruvate + CoA + NAD+ <=> Acetyl-CoA + CO2 + NADH + H+ (R00209, EC 1.2.1.104). Catalysed by pyruvate dehydrogenase E1 component: Psesu_2721; dihydrolipoyl dehydrogenase: Psesu_0311, Psesu_1786; pyruvate dehydrogenase E2 component (dihydrolipoyllysine-residue acetyltransferase): Psesu_0310.
  Crotonoyl-CoA => Butanoyl-CoA. Butanoyl-CoA + NAD+ <=> Crotonoyl-CoA + NADH + H+ (R01171, EC 1.3.1.44). Catalysed by enoyl-[acyl-carrier protein] reductase / trans-2-enoyl-CoA reductase (NAD+): Psesu_2682.
  2-Oxoglutarate => Succinyl-CoA. 2-Oxoglutarate + CoA + NAD+ <=> Succinyl-CoA + CO2 + NADH + H+ (R08549, EC 1.2.1.105). Catalysed by 2-oxoglutarate dehydrogenase E1 component: Psesu_1784; dihydrolipoyl dehydrogenase: Psesu_0311, Psesu_1786; 2-oxoglutarate dehydrogenase E2 component (dihydrolipoamide succinyltransferase): Psesu_1785.
  alpha-D-Glucose 6-phosphate <=> beta-D-Fructose 6-phosphate (R02740, EC 5.3.1.9). Catalysed by glucose-6-phosphate isomerase: Psesu_1054.
  L-Serine => Ammonia + Pyruvate. L-Serine <=> Pyruvate + Ammonia (R00220, EC 4.3.1.17, 4.3.1.19). Catalysed by L-serine dehydratase: Psesu_0761; threonine dehydratase: Psesu_0442.
  D-Gluconic acid => 6-Phospho-D-gluconate. ATP + D-Gluconic acid <=> ADP + 6-Phospho-D-gluconate (R01737, EC 2.7.1.12). Catalysed by gluconokinase: Psesu_2859.
  Formaldehyde => Formate. S-Formylglutathione + H2O <=> Formate + Glutathione (R00527, EC 3.1.2.12). Catalysed by S-formylglutathione hydrolase: Psesu_2745.
  Formaldehyde => Formate. S-(Hydroxymethyl)glutathione + NAD+ <=> S-Formylglutathione + NADH + H+ (R06983, EC 1.1.1.284). Catalysed by S-(hydroxymethyl)glutathione dehydrogenase / alcohol dehydrogenase: Psesu_2747.
  D-Glucono-1,5-lactone => D-Gluconic acid. D-Glucono-1,5-lactone + H2O <=> D-Gluconic acid (R01519, EC 3.1.1.17). Catalysed by gluconolactonase: Psesu_2945.

Modules complete in this genome
  Serine biosynthesis, glycerate-3P => serine (M00020)
  Citrate cycle, first carbon oxidation, oxaloacetate => 2-oxoglutarate (M00010)
  Citrate cycle, second carbon oxidation, 2-oxoglutarate => oxaloacetate (M00011)
  Glyoxylate cycle (M00012)
  Glycolysis, core module involving three-carbon compounds (M00002)
  Pentose phosphate pathway (Pentose phosphate cycle) (M00004)
  PRPP biosynthesis, ribose-5P => PRPP (M00005)
  Pentose phosphate pathway, oxidative phase, glucose-6P => ribulose-5P (M00006)
  Glycolysis (Embden-Meyerhof pathway), glucose => pyruvate (M00001)
  Pentose phosphate pathway, non-oxidative phase, fructose-6P => ribose-5P (M00007)
  Entner-Doudoroff pathway, glucose-6P => glyceraldehyde-3P + pyruvate (M00008)
  Citrate cycle (TCA cycle, Krebs cycle) (M00009)
  Glycine cleavage system (M00621)
  CAM (Crassulacean acid metabolism), dark (M00168)
  Pyruvate oxidation, pyruvate => acetyl-CoA (M00307)
  Methylcitrate cycle (M00982)
